One subsystem of 2702.336 (emmamglass/Gardnerella_Pangenome), a genome-scale metabolic model of Gardnerella vaginalis: 10 reactions and 7 genes.
The model file names no subsystems; reactions are grouped by the subsystem or pathway that their identifiers have in BiGG, VMH, KEGG or MetaCyc, so a group may be only a fragment of its pathway.
Gene identifiers with a prefix, such as tfr:BR63_04245, appear to be sequence matches in KEGG and can belong to other species.

reaction | equation | compartment | EC | gene rule | PMID
(E)-4-hydroxy-3-methylbut-2-en-1-yl diphosphate reductase | 1-Hydroxy-2-methyl-2-butenyl 4-diphosphate + NADH + H+ -> DMAPP + H2O + NAD | cytosol | 1.17.1.2 | tfr:BR63_04245 | -
Isopentenylpyrophosphate Isomerase | Isopentenyldiphosphate <-> DMAPP | cytosol | 5.3.3.2 | gva:HMPREF0424_0314 | -
(2E,6E)-farnesyl diphosphate synthetase | Isopentenyldiphosphate + DMAPP -> PPi + H+ + Geranyldiphosphate | cytosol | 2.5.1.1 | gva:HMPREF0424_0690 | -
(2E,6E)-farnesyl diphosphate synthase | Geranyldiphosphate + Isopentenyldiphosphate -> Farnesyldiphosphate + PPi + H+ | cytosol | 2.5.1.10 | gva:HMPREF0424_0690 | -
Trans,Trans-Farnesyl-Diphosphate:Isopentenyl-Diphosphate Farnesyltranstransferase | Isopentenyldiphosphate + Farnesyldiphosphate -> Geranylgeranyl diphosphate + PPi + H+ | cytosol | 2.5.1.29 | gva:HMPREF0424_0690 | -
(E)-4-hydroxy-3-methylbut-2-en-1-yl diphosphate reductase | NADPH + H+ + 1-Hydroxy-2-methyl-2-butenyl 4-diphosphate -> H2O + NADP + Isopentenyldiphosphate | cytosol | 1.17.1.2 | tfr:BR63_04245 | -
Di-Trans,Poly-Cis-Decaprenyl-Diphosphate:Isopentenyl-Diphosphate | 7 Isopentenyldiphosphate + trans,trans,cis-Geranylgeranyl diphosphate -> Bactoprenyl diphosphate + 7 PPi + 7 H+ | cytosol | 2.5.1.31 | gva:HMPREF0424_0451 | -
Atp:(R)-5-Diphosphomevalonate Carboxy-Lyase (Adding Atp; Isopentenyl-Diphosphate-Forming) | 5-diphosphomevalonate + ATP -> Isopentenyldiphosphate + ADP + Phosphate + CO2 | cytosol | 4.1.1.33 | gva:HMPREF0424_0313 | -
CAAX protease | S-Farnesyl protein + H2O <-> Peptide + Protein C-terminal S-farnesyl-L-cysteine | cytosol | 3.4.22.-, 3.4.24.84 | pab:PAB0555 | -
Hydroxymethylglutaryl-Coa Reductase | 2 NAD + CoA + Mevalonic acid <-> 2 NADH + 2 H+ + HMG-CoA | cytosol | 1.1.1.88 | gva:HMPREF0424_0360 | -

Genes: gva:HMPREF0424_0451, tfr:BR63_04245, gva:HMPREF0424_0313, gva:HMPREF0424_0314, gva:HMPREF0424_0690, pab:PAB0555, gva:HMPREF0424_0360

Subsystem: Terpenoid backbone biosynthesis